De Novo Triacylglycerol Biosynthesis TG(i-20:0/18:0/a-13:0) (SMP0040053, PW040957)

Organism: Homo sapiens
Category: Metabolic

Summary:
A triglyceride (TG, triacylglycerol, TAG, or triacylglyceride) is an ester derived from glycerol and three fatty acids. Triglycerides are the main constituents of body fat in humans and other animals, as well as vegetable fat. They are also present in the blood to enable the bidirectional transference of adipose fat and blood glucose from the liver, and are a major component of human skin oils. (Wikipedia) De novo biosynthesis of triglycerides is also known as the phosphatidic acid pathway, and it is mainly associated with the liver and adipose tissue. All membrane-localized enzymes are coloured dark green in the image. First, dihydroxyacetone phosphate (or glycerone phosphate) from glycolysis is used by the cytosolic enzyme glycerol-3-phosphate dehydrogenase [NAD(+)] to synthesize sn-glycerol 3-phosphate. Second, the mitochondrial outer membrane enzyme glycerol-3-phosphate acyltransferase esterifies an acyl-group to the sn-1 position of sn-glycerol 3-phosphate to form 1-acyl-sn-glycerol 3-phosphate (lysophosphatidic acid or LPA). The next three steps are localized to the endoplasmic reticulum membrane. The enzyme 1-acyl-sn-glycerol-3-phosphate acyltransferase converts LPA into phosphatidic acid (1,2-diacyl-sn-glycerol 3-phosphate) by esterifying an acyl-group to the sn-2 position of the glycerol backbone. Next, magnesium-dependent phosphatidate phosphatase catalyzes the conversion of phosphatidic acid into diacylglycerol. Last, the enzyme diacylglycerol O-acyltransferase synthesizes triacylglycerol from diacylglycerol and a fatty acyl-CoA.

Steps:
1. NADH + Dihydroxyacetone phosphate + Hydrogen Ion => NAD + Glycerol 3-phosphate; enzyme: Glycerol-3-phosphate dehydrogenase [NAD(+)], cytoplasmic (GPD1)
2. Isoeicosanoyl-CoA + Glycerol 3-phosphate => Coenzyme A + LPA(i-20:0/0:0); enzyme: Glycerol-3-phosphate acyltransferase 1, mitochondrial (GPAM)
3. LPA(i-20:0/0:0) + Stearoyl-CoA => Coenzyme A + PA(i-20:0/18:0); enzyme: 1-acyl-sn-glycerol-3-phosphate acyltransferase alpha (AGPAT1)
4. PA(i-20:0/18:0) + Water => DG(i-20:0/18:0/0:0) + Phosphate; enzyme: Phosphatidate phosphatase LPIN1 (LPIN1)
5. Anteisotridecanoyl-CoA + DG(i-20:0/18:0/0:0) => Coenzyme A + TG(i-20:0/18:0/a-13:0); enzyme: Diacylglycerol O-acyltransferase 1 (DGAT1)

Linked pathways:
Glycolysis via Dihydroxyacetone phosphate

Proteins:
Glycerol-3-phosphate acyltransferase 1, mitochondrial (GPAM, Q9HCL2); Glycerol-3-phosphate dehydrogenase [NAD(+)], cytoplasmic (GPD1, P21695); 1-acyl-sn-glycerol-3-phosphate acyltransferase alpha (AGPAT1, Q99943); Diacylglycerol O-acyltransferase 1 (DGAT1, O75907); Phosphatidate phosphatase LPIN1 (LPIN1, Q14693)

Metabolites:
Anteisotridecanoyl-CoA; Coenzyme A; DG(i-20:0/18:0/0:0); Dihydroxyacetone phosphate; Glycerol 3-phosphate; Hydrogen Ion; Isoeicosanoyl-CoA; LPA(i-20:0/0:0); NAD; NADH; PA(i-20:0/18:0); Phosphate; Stearoyl-CoA; TG(i-20:0/18:0/a-13:0); Water

References:
PMID 18238778, PMID 21873652, PMID 16214399, PMID 8944226, PMID 24549054, PMID 7772607, PMID 14702039, PMID 17974005